A KEGG organism pathway
Organism: Streptomyces sp. VN1 (Prokaryotes > Bacteria > Actinomycetota > Streptomyces)
Projected from a reference pathway through KEGG orthologs, so not all of it need apply to this organism.
Only part of this genome's gene assignments is listed here. (part 4 of 4)

Further reactions
Guanine <=> GMP. GMP + Diphosphate <=> Guanine + 5-Phospho-alpha-D-ribose 1-diphosphate (R01229, EC 2.4.2.8). Catalysed by hypoxanthine phosphoribosyltransferase: hpt (EZV63_19870).
Xanthine <=> Xanthosine 5'-phosphate. Xanthosine 5'-phosphate + Diphosphate <=> Xanthine + 5-Phospho-alpha-D-ribose 1-diphosphate (R02142, EC 2.4.2.8). Catalysed by hypoxanthine phosphoribosyltransferase: hpt.
dGTP <=> dGMP. dGTP + H2O <=> dGMP + Diphosphate (R01855, EC 3.6.1.-). Catalysed by XTP/dITP diphosphohydrolase: rdgB (EZV63_12880).
Tetrahydrofolate <=> 10-Formyltetrahydrofolate. 10-Formyltetrahydrofolate + H2O <=> Formate + Tetrahydrofolate (R00944, EC 3.5.1.10). Catalysed by formyltetrahydrofolate deformylase: purU (EZV63_14815).
Thiosulfate <=> Sulfite. Thiosulfate + Cyanide ion <=> Sulfite + Thiocyanate (R01931, EC 2.8.1.1). Catalysed by thiosulfate/3-mercaptopyruvate sulfurtransferase: EZV63_16150.
Adenosine <=> Adenine. Adenosine + Orthophosphate <=> Adenine + alpha-D-Ribose 1-phosphate (R01561, EC 2.4.2.1). Catalysed by purine-nucleoside/S-methyl-5'-thioadenosine phosphorylase / adenosine deaminase: pgeF.
ATP <=> 3',5'-Cyclic AMP. ATP <=> 3',5'-Cyclic AMP + Diphosphate (R00089, EC 4.6.1.1). Catalysed by adenylate cyclase: EZV63_22960.
dATP <=> dADP. dATP + Pyruvate <=> dADP + Phosphoenolpyruvate (R01138, EC 2.7.1.40). Catalysed by pyruvate kinase: pyk.
Deoxyadenosine <=> Deoxyinosine. Deoxyadenosine + H2O <=> Deoxyinosine + Ammonia (R02556, EC 3.5.4.4). Catalysed by adenosine deaminase: EZV63_02855.
Dimethyl sulfone <=> Methanesulfonic acid. Dimethyl sulfone + 2 Reduced FMN + 2 Oxygen <=> Methanesulfonic acid + Formaldehyde + 2 FMN + 2 H2O (R10203, EC 1.14.14.35). Catalysed by dimethylsulfone monooxygenase: sfnG (EZV63_09625).
Methanesulfonic acid <=> Sulfite. Methanesulfonic acid + Reduced FMN + Oxygen <=> FMN + Sulfite + H2O + Formaldehyde (R10206, EC 1.14.14.34, 1.14.14.5). Catalysed by FMN reductase: ssuE (EZV63_09620), EZV63_20415.
Cob(I)yrinate a,c diamide <=> Adenosyl cobyrinate a,c diamide. Cob(I)yrinate a,c diamide + ATP <=> Adenosyl cobyrinate a,c diamide + Triphosphate (R05220, EC 2.5.1.17). Catalysed by cob(I)alamin adenosyltransferase: cobO.
IMP <=> Hypoxanthine. IMP + Diphosphate <=> Hypoxanthine + 5-Phospho-alpha-D-ribose 1-diphosphate (R01132, EC 2.4.2.8). Catalysed by hypoxanthine phosphoribosyltransferase: hpt.
Dimethylallyl diphosphate <=> tRNA containing 6-isopentenyladenosine. Dimethylallyl diphosphate + tRNA adenine <=> Diphosphate + tRNA containing 6-isopentenyladenosine (R01122, EC 2.5.1.75). Catalysed by tRNA dimethylallyltransferase: miaA (EZV63_26975).
3-Methyl-2-oxobutanoic acid <=> L-Valine. L-Valine + Pyruvate <=> 3-Methyl-2-oxobutanoic acid + L-Alanine (R01215, EC 2.6.1.66). Catalysed by alanine-synthesizing transaminase: EZV63_23135.
3-Methyl-2-oxobutanoic acid <=> [Dihydrolipoyllysine-residue (2-methylpropanoyl)transferase] S-(2-methylpropanoyl)dihydrolipoyllysine. 3-Methyl-2-oxobutanoic acid + Enzyme N6-(lipoyl)lysine <=> [Dihydrolipoyllysine-residue (2-methylpropanoyl)transferase] S-(2-methylpropanoyl)dihydrolipoyllysine + CO2 (R01701, EC 1.2.4.4). Catalysed by 2-oxoisovalerate dehydrogenase E1 component subunit alpha: pdhA.
2-Oxobutanoate <=> 2-(alpha-Hydroxypropyl)thiamine diphosphate. 2-Oxobutanoate + Thiamin diphosphate <=> 2-(alpha-Hydroxypropyl)thiamine diphosphate + CO2 (R10996, EC 1.2.4.4). Catalysed by 2-oxoisovalerate dehydrogenase E1 component subunit alpha: pdhA.
2-(alpha-Hydroxypropyl)thiamine diphosphate <=> Enzyme N6-(S-propyldihydrolipoyl)lysine. 2-(alpha-Hydroxypropyl)thiamine diphosphate + Enzyme N6-(lipoyl)lysine <=> Enzyme N6-(S-propyldihydrolipoyl)lysine + Thiamin diphosphate (R10997, EC 1.2.4.4). Catalysed by 2-oxoisovalerate dehydrogenase E1 component subunit alpha: pdhA.
(S)-3-Methyl-2-oxopentanoic acid <=> [Dihydrolipoyllysine-residue (2-methylpropanoyl)transferase] S-(2-methylbutanoyl)dihydrolipoyllysine. (S)-3-Methyl-2-oxopentanoic acid + Enzyme N6-(lipoyl)lysine <=> [Dihydrolipoyllysine-residue (2-methylpropanoyl)transferase] S-(2-methylbutanoyl)dihydrolipoyllysine + CO2 (R04225, EC 1.2.4.4). Catalysed by 2-oxoisovalerate dehydrogenase E1 component subunit alpha: pdhA.
alpha-D-Glucose <=> D-Fructose (R00878, EC 5.3.1.5). Catalysed by xylose isomerase: xylA (EZV63_04135).
D-Fructose 1-phosphate <=> D-Fructose 1,6-bisphosphate. ATP + D-Fructose 1-phosphate <=> ADP + D-Fructose 1,6-bisphosphate (R13203, EC 2.7.1.56). Catalysed by 1-phosphofructokinase: pfkB (EZV63_14420).
beta-D-Glucose <=> beta-D-Glucose 6-phosphate. ATP + beta-D-Glucose <=> ADP + beta-D-Glucose 6-phosphate (R01600, EC 2.7.1.2). Catalysed by glucokinase: EZV63_03350, EZV63_28905.
Cytidine <=> Uridine. Cytidine + H2O <=> Uridine + Ammonia (R01878, EC 3.5.4.5). Catalysed by cytidine deaminase: EZV63_22755.
Uroporphyrinogen I <=> Coproporphyrinogen I. Uroporphyrinogen I <=> Coproporphyrinogen I + 4 CO2 (R04972, EC 4.1.1.37). Catalysed by uroporphyrinogen decarboxylase: hemE.
Hydroxyproline <=> L-1-Pyrroline-3-hydroxy-5-carboxylate. Hydroxyproline + NAD+ <=> L-1-Pyrroline-3-hydroxy-5-carboxylate + NADH + H+ (R03291, EC 1.5.1.2). Catalysed by pyrroline-5-carboxylate reductase: proC.
Hydroxyproline <=> L-1-Pyrroline-3-hydroxy-5-carboxylate. Hydroxyproline + NADP+ <=> L-1-Pyrroline-3-hydroxy-5-carboxylate + NADPH + H+ (R03293, EC 1.5.1.2). Catalysed by pyrroline-5-carboxylate reductase: proC.
UMP <=> Uracil. UMP + Diphosphate <=> Uracil + 5-Phospho-alpha-D-ribose 1-diphosphate (R00966, EC 2.4.2.9). Catalysed by uracil phosphoribosyltransferase: EZV63_16905; pyrimidine operon attenuation protein / uracil phosphoribosyltransferase: pyrR (EZV63_05645).
Thiamin diphosphate <=> Thiamin monophosphate. Thiamin diphosphate + H2O <=> Thiamin monophosphate + Orthophosphate (R00615, EC 3.6.1.-). Catalysed by ribosome biogenesis GTPase / thiamine phosphate phosphatase: rsgA.
myo-Inositol <=> 2,4,6/3,5-Pentahydroxycyclohexanone. myo-Inositol + NAD+ <=> 2,4,6/3,5-Pentahydroxycyclohexanone + NADH + H+ (R01183, EC 1.1.1.18). Catalysed by myo-inositol 2-dehydrogenase / D-chiro-inositol 1-dehydrogenase: EZV63_02890, EZV63_29580.
2,4,6/3,5-Pentahydroxycyclohexanone <=> 3D-3,5/4-Trihydroxycyclohexane-1,2-dione. 2,4,6/3,5-Pentahydroxycyclohexanone <=> 3D-3,5/4-Trihydroxycyclohexane-1,2-dione + H2O (R02782, EC 4.2.1.44). Catalysed by inosose dehydratase: EZV63_32550.
Links Ubiquinol and Ubiquinone. 2 Ubiquinol + Oxygen + 4 H+ <=> 2 Ubiquinone + 2 H2O + 4 H+ (R11325, EC 7.1.1.7). Catalysed by cytochrome bd ubiquinol oxidase subunit II: cydB (EZV63_17385).
meso-2,6-Diaminoheptanedioate <=> UDP-N-acetylmuramoyl-L-alanyl-gamma-D-glutamyl-meso-2,6-diaminopimelate. ATP + UDP-N-acetylmuramoyl-L-alanyl-D-glutamate + meso-2,6-Diaminoheptanedioate <=> ADP + Orthophosphate + UDP-N-acetylmuramoyl-L-alanyl-gamma-D-glutamyl-meso-2,6-diaminopimelate (R02788, EC 6.3.2.13). Catalysed by UDP-N-acetylmuramoyl-L-alanyl-D-glutamate--2,6-diaminopimelate ligase: EZV63_08605.
UDP-N-acetylmuramoyl-L-alanyl-gamma-D-glutamyl-meso-2,6-diaminopimelate <=> UDP-N-acetylmuramoyl-L-alanyl-D-glutamyl-6-carboxy-L-lysyl-D-alanyl-D-alanine. ATP + UDP-N-acetylmuramoyl-L-alanyl-gamma-D-glutamyl-meso-2,6-diaminopimelate + D-Alanyl-D-alanine <=> ADP + Orthophosphate + UDP-N-acetylmuramoyl-L-alanyl-D-glutamyl-6-carboxy-L-lysyl-D-alanyl-D-alanine (R04617, EC 6.3.2.10). Catalysed by UDP-N-acetylmuramoyl-tripeptide--D-alanyl-D-alanine ligase: murF (EZV63_08600).
Undecaprenyl-diphospho-N-acetylmuramoyl-L-alanyl-D-glutamyl-meso-2,6-diaminopimeloyl-D-alanyl-D-alanine <=> Undecaprenyl-diphospho-N-acetylmuramoyl-(N-acetylglucosamine)-L-alanyl-D-glutamyl-meso-2,6-diaminopimeloyl-D-alanyl-D-alanine. Undecaprenyl-diphospho-N-acetylmuramoyl-L-alanyl-D-glutamyl-meso-2,6-diaminopimeloyl-D-alanyl-D-alanine + UDP-N-acetyl-alpha-D-glucosamine <=> Undecaprenyl-diphospho-N-acetylmuramoyl-(N-acetylglucosamine)-L-alanyl-D-glutamyl-meso-2,6-diaminopimeloyl-D-alanyl-D-alanine + UDP (R05032, EC 2.4.1.227). Catalysed by UDP-N-acetylglucosamine--N-acetylmuramyl-(pentapeptide) pyrophosphoryl-undecaprenol N-acetylglucosamine transferase: murG (EZV63_08580).
Sucrose <=> D-Glucose + D-Fructose. Sucrose + H2O <=> D-Fructose + D-Glucose (R00801, EC 3.2.1.20). Catalysed by alpha-glucosidase: EZV63_09255, EZV63_32830.
alpha,alpha'-Trehalose 6-phosphate <=> alpha,alpha-Trehalose. alpha,alpha'-Trehalose 6-phosphate + H2O <=> alpha,alpha-Trehalose + Orthophosphate (R02778, EC 3.1.3.12). Catalysed by trehalose 6-phosphate phosphatase: otsB (EZV63_15305).
(Indol-3-yl)acetamide <=> Indole-3-acetate. (Indol-3-yl)acetamide + H2O <=> Indole-3-acetate + Ammonia (R03096, EC 3.5.1.4). Catalysed by amidase: EZV63_01145.
Phenylacetyl-CoA <=> Phenylacetic acid. Phenylacetyl-CoA + H2O <=> Phenylacetic acid + CoA (R09840, EC 3.1.2.-). Catalysed by acyl-CoA thioesterase: paaI (EZV63_01875).
L-Formylkynurenine <=> Formylanthranilate. L-Formylkynurenine + H2O <=> Formylanthranilate + L-Alanine (R03936, EC 3.7.1.3). Catalysed by kynureninase: kynU.
Anthranilate <=> L-Kynurenine. L-Kynurenine + H2O <=> Anthranilate + L-Alanine (R00987, EC 3.7.1.3). Catalysed by kynureninase: kynU.
3-Hydroxyanthranilate <=> Cinnavalininate. 2 3-Hydroxyanthranilate + 4 Oxygen <=> Cinnavalininate + 2 Superoxide + 2 Hydrogen peroxide + 2 H+ (R02670, EC 1.11.1.21, 1.11.1.6). Catalysed by catalase: EZV63_34620; catalase-peroxidase: katG.
dGDP <=> dGTP. dGTP + Pyruvate <=> dGDP + Phosphoenolpyruvate (R01858, EC 2.7.1.40). Catalysed by pyruvate kinase: pyk.
Links Enzyme N6-(lipoyl)lysine + 4-Methyl-2-oxopentanoate and [Dihydrolipoyllysine-residue (2-methylpropanoyl)transferase] S-(3-methylbutanoyl)dihydrolipoyllysine. 4-Methyl-2-oxopentanoate + Enzyme N6-(lipoyl)lysine <=> [Dihydrolipoyllysine-residue (2-methylpropanoyl)transferase] S-(3-methylbutanoyl)dihydrolipoyllysine + CO2 (R01702, EC 1.2.4.4). Catalysed by 2-oxoisovalerate dehydrogenase E1 component subunit alpha: pdhA.
L-Alanine <=> Pyruvate. L-Alanine + NAD+ + H2O <=> Pyruvate + Ammonia + NADH + H+ (R00396, EC 1.4.1.1). Catalysed by alanine dehydrogenase: ald (EZV63_07065).
L-Alanine <=> D-Alanine (R00401, EC 5.1.1.1). Catalysed by alanine racemase: alr (EZV63_22050).
4-Guanidinobutanamide <=> 4-Guanidinobutanoate. 4-Guanidinobutanamide + H2O <=> 4-Guanidinobutanoate + Ammonia (R03180, EC 3.5.1.4). Catalysed by amidase: EZV63_01145.
7,8-Diaminononanoate <=> 8-Amino-7-(carboxyamino)nonanoate. 7,8-Diaminononanoate + CO2 <=> 8-Amino-7-(carboxyamino)nonanoate (R12933, EC 6.3.3.3). Catalysed by dethiobiotin synthetase: bioD.
3-Oxopimeloyl-CoA <=> Glutaryl-CoA. 3-Oxopimeloyl-CoA + CoA <=> Glutaryl-CoA + Acetyl-CoA (R05586, EC 2.3.1.16). Catalysed by acetyl-CoA acyltransferase: EZV63_28370.
Urea-1-carboxylate <=> CO2. Urea-1-carboxylate + H2O <=> 2 CO2 + 2 Ammonia (R00005, EC 3.5.1.54). Catalysed by allophanate hydrolase: atzF (EZV63_33465).
HCO3- <=> CO2. HCO3- + H+ <=> CO2 + H2O (R10092, EC 4.2.1.1). Catalysed by carbonic anhydrase: EZV63_19380.
ADP-glucose <=> alpha-Maltose 1-phosphate. ADP-glucose + D-Glucose 1-phosphate <=> ADP + alpha-Maltose 1-phosphate (R11530, EC 2.4.1.342). Catalysed by alpha-maltose-1-phosphate synthase: glgA (EZV63_33050).
Starch <=> Dextrin. Starch <=> Dextrin + Maltose (R02112, EC 3.2.1.1). Catalysed by maltose alpha-D-glucosyltransferase / alpha-amylase: treS (EZV63_02525), treS (EZV63_25375).
Maltodextrin <=> Maltose. Maltodextrin + H2O <=> Maltose (R11262, EC 3.2.1.1). Catalysed by maltose alpha-D-glucosyltransferase / alpha-amylase: treS.
Maltose <=> D-Glucose. Maltose + H2O <=> 2 D-Glucose (R00028, EC 3.2.1.20). Catalysed by alpha-glucosidase: EZV63_09255, EZV63_32830.
Maltose <=> alpha,alpha-Trehalose (R01557, EC 5.4.99.16). Catalysed by maltose alpha-D-glucosyltransferase / alpha-amylase: treS.
Maltose <=> D-Glucose. Amylose + n D-Glucose <=> n Maltose (R05196, EC 2.4.1.25). Catalysed by 4-alpha-glucanotransferase: malQ.
Ectoine <=> 5-Hydroxyectoine. Ectoine + 2-Oxoglutarate + Oxygen <=> 5-Hydroxyectoine + Succinate + CO2 (R08050, EC 1.14.11.55). Catalysed by ectoine hydroxylase: thpD (EZV63_07515).
Reduced FMN <=> FMN. Reduced FMN + NADP+ <=> FMN + NADPH + H+ (R05706, EC 1.5.1.38). Catalysed by FMN reductase: ssuE, EZV63_20415.
Propanoate <=> Propanoyl-CoA. ATP + Propanoate + CoA <=> AMP + Diphosphate + Propanoyl-CoA (R00925, EC 6.2.1.1). Catalysed by acetyl-CoA synthetase: EZV63_29335.
D-Tagatose 6-phosphate <=> D-Tagatose 1,6-bisphosphate. D-Tagatose 6-phosphate + ATP <=> D-Tagatose 1,6-bisphosphate + ADP (R03236, EC 2.7.1.11). Catalysed by ATP-dependent phosphofructokinase / diphosphate-dependent phosphofructokinase: EZV63_08755.
Glycerone <=> Glycerone phosphate. Phosphoenolpyruvate + Glycerone <=> Pyruvate + Glycerone phosphate (R01012, EC 2.7.1.121). Catalysed by phosphoenolpyruvate---glycerone phosphotransferase subunit DhaK: dhaK (EZV63_03200); phosphoenolpyruvate---glycerone phosphotransferase subunit DhaL: dhaL (EZV63_03205).
Putrescine <=> 4-Aminobutyraldehyde. Putrescine + 2-Oxoglutarate <=> 4-Aminobutyraldehyde + L-Glutamate (R01155, EC 2.6.1.82). Catalysed by putrescine aminotransferase: EZV63_04690.
L-Glutamate 5-semialdehyde <=> L-Glutamate. L-Glutamate 5-semialdehyde + NAD+ + H2O <=> L-Glutamate + NADH + H+ (R00245, EC 1.2.1.88). Catalysed by 1-pyrroline-5-carboxylate dehydrogenase: pruA.
sn-Glycerol 3-phosphate <=> Glycerol. ATP + Glycerol <=> ADP + sn-Glycerol 3-phosphate (R00847, EC 2.7.1.30). Catalysed by glycerol kinase: glpK (EZV63_06525), glpK (EZV63_35225).
Acylglycerone phosphate <=> O-Alkylglycerone phosphate. Acylglycerone phosphate + Long-chain alcohol <=> O-Alkylglycerone phosphate + Long-chain acid anion (R04311, EC 2.5.1.26). Catalysed by alkyldihydroxyacetonephosphate synthase: EZV63_34610.
N-Acetyl-D-glucosamine 6-phosphate <=> D-Glucosamine 6-phosphate. N-Acetyl-D-glucosamine 6-phosphate + H2O <=> D-Glucosamine 6-phosphate + Acetate (R02059, EC 3.5.1.25). Catalysed by N-acetylglucosamine-6-phosphate deacetylase: nagA (EZV63_15325).
N-Acetyl-D-glucosamine 6-phosphate <=> N-Acetyl-D-mannosamine 6-phosphate (R02087, EC 5.1.3.9). Catalysed by N-acylglucosamine-6-phosphate 2-epimerase: EZV63_03345.
N-Acetyl-D-glucosamine 6-phosphate <=> N-Acetylmuramic acid 6-phosphate. (R)-Lactate + N-Acetyl-D-glucosamine 6-phosphate <=> N-Acetylmuramic acid 6-phosphate + H2O (R08555, EC 4.2.1.126). Catalysed by N-acetylmuramic acid 6-phosphate etherase: murQ (EZV63_15240).
Pectate <=> 4-(4-Deoxy-alpha-D-gluc-4-enuronosyl)-D-galacturonate. Pectate <=> 4-(4-Deoxy-alpha-D-gluc-4-enuronosyl)-D-galacturonate + Pectate (R02361, EC 4.2.2.2). Catalysed by pectate lyase: EZV63_07565, EZV63_12415.
CDP-diacylglycerol <=> Phosphatidylglycerophosphate. CDP-diacylglycerol + sn-Glycerol 3-phosphate <=> CMP + Phosphatidylglycerophosphate (R01801, EC 2.7.8.5). Catalysed by CDP-diacylglycerol---glycerol-3-phosphate 3-phosphatidyltransferase: pgsA (EZV63_26780).
CDP-diacylglycerol + Phosphatidylglycerol <=> Cardiolipin. Phosphatidylglycerol + CDP-diacylglycerol <=> Cardiolipin + CMP (R02030, EC 2.7.8.41). Catalysed by cardiolipin synthase (CMP-forming): EZV63_05120.
D-Glucose 6-phosphate <=> D-Glucose. ATP + D-Glucose <=> ADP + D-Glucose 6-phosphate (R00299, EC 2.7.1.2). Catalysed by glucokinase: EZV63_03350, EZV63_28905.
D-Ornithine <=> D-Arginine. D-Arginine + H2O <=> D-Ornithine + Urea (R02458, EC 3.5.3.10). Catalysed by guanidinobutyrase / D-arginase: speB (EZV63_12130).
Cys-Gly <=> Glycine + L-Cysteine. Cys-Gly + H2O <=> L-Cysteine + Glycine (R00899, EC 3.4.11.2). Catalysed by aminopeptidase N: pepN (EZV63_08250), pepN (EZV63_11390), pepN (EZV63_11415).
R-S-Cysteinylglycine <=> S-Substituted L-cysteine. R-S-Cysteinylglycine + H2O <=> S-Substituted L-cysteine + Glycine (R04951, EC 3.4.11.2). Catalysed by aminopeptidase N: pepN.
Glutathione disulfide <=> Glutathione. Hydrogen peroxide + 2 Glutathione <=> Glutathione disulfide + 2 H2O (R00274, EC 1.11.1.9). Catalysed by glutathione peroxidase: EZV63_14620.
Peptide <=> L-Proline. Peptide + H2O <=> L-Proline + Peptide (R00135, EC 3.4.11.5). Catalysed by proline iminopeptidase: pip (EZV63_08115).
L-Asparagine <=> L-Aspartate. ATP + L-Aspartate + L-Glutamine + H2O <=> AMP + Diphosphate + L-Asparagine + L-Glutamate (R00578, EC 6.3.5.4). Catalysed by asparagine synthase (glutamine-hydrolysing): asnB (EZV63_00885), asnB (EZV63_33730).
ITP <=> IMP. ITP + H2O <=> IMP + Diphosphate (R00720, EC 3.6.1.66). Catalysed by XTP/dITP diphosphohydrolase: rdgB.
Ethanol <=> Acetaldehyde. Ethanol + NADP+ <=> Acetaldehyde + NADPH + H+ (R00746, EC 1.1.1.2). Catalysed by alcohol dehydrogenase (NADP+): EZV63_15375, EZV63_23020.
D-Ribose <=> D-Ribose 5-phosphate. ATP + D-Ribose <=> ADP + D-Ribose 5-phosphate (R01051, EC 2.7.1.15). Catalysed by ribokinase: EZV63_11985.
Butanal <=> Butanoyl-CoA. Butanal + CoA + NAD+ <=> Butanoyl-CoA + NADH + H+ (R01172, EC 1.2.1.10). Catalysed by acetaldehyde dehydrogenase: EZV63_36820.
D-Xylose <=> D-Xylulose (R01432, EC 5.3.1.5). Catalysed by xylose isomerase: xylA.
Cob(I)alamin <=> Cobamide coenzyme. ATP + Cob(I)alamin <=> Triphosphate + Cobamide coenzyme (R01492, EC 2.5.1.17). Catalysed by cob(I)alamin adenosyltransferase: cobO.
L-Rhamnose <=> L-Rhamnulose (R02437, EC 5.3.1.14). Catalysed by L-rhamnose isomerase / sugar isomerase: rhaI (EZV63_33960).
Deoxycytidine <=> Deoxyuridine. Deoxycytidine + H2O <=> Deoxyuridine + Ammonia (R02485, EC 3.5.4.5). Catalysed by cytidine deaminase: EZV63_22755.
2-Deoxy-D-ribose 5-phosphate <=> D-Glyceraldehyde 3-phosphate. 2-Deoxy-D-ribose 5-phosphate <=> D-Glyceraldehyde 3-phosphate + Acetaldehyde (R01066, EC 4.1.2.4). Catalysed by deoxyribose-phosphate aldolase: deoC (EZV63_22890).
2-Deoxy-D-ribose 5-phosphate <=> Deoxyribose. 2-Deoxy-D-ribose 5-phosphate + ADP <=> Deoxyribose + ATP (R02750, EC 2.7.1.15). Catalysed by ribokinase: EZV63_11985.
3-Oxoacyl-[acyl-carrier protein] <=> (3R)-3-Hydroxyacyl-[acyl-carrier protein]. (3R)-3-Hydroxyacyl-[acyl-carrier protein] + NADP+ <=> 3-Oxoacyl-[acyl-carrier protein] + NADPH + H+ (R02767, EC 1.1.1.100). Catalysed by 3-oxoacyl-[acyl-carrier protein] reductase: EZV63_14145.
UDP-N-acetylmuramoyl-L-alanine <=> UDP-N-acetylmuramoyl-L-alanyl-D-glutamate. ATP + UDP-N-acetylmuramoyl-L-alanine + D-Glutamate <=> ADP + Orthophosphate + UDP-N-acetylmuramoyl-L-alanyl-D-glutamate (R02783, EC 6.3.2.9). Catalysed by UDP-N-acetylmuramoylalanine--D-glutamate ligase: EZV63_08590.
UDP-N-acetylmuramoyl-L-alanyl-gamma-D-glutamyl-L-lysine <=> UDPMurNAc(oyl-L-Ala-D-gamma-Glu-L-Lys-D-Ala-D-Ala). ATP + UDP-N-acetylmuramoyl-L-alanyl-gamma-D-glutamyl-L-lysine + D-Alanyl-D-alanine <=> ADP + Orthophosphate + UDPMurNAc(oyl-L-Ala-D-gamma-Glu-L-Lys-D-Ala-D-Ala) (R04573, EC 6.3.2.10). Catalysed by UDP-N-acetylmuramoyl-tripeptide--D-alanyl-D-alanine ligase: murF.
MurAc(oyl-L-Ala-D-gamma-Glu-L-Lys-D-Ala-D-Ala)-diphospho-undecaprenol <=> Undecaprenyl-diphospho-N-acetylmuramoyl-(N-acetylglucosamine)-L-alanyl-gamma-D-glutamyl-L-lysyl-D-alanyl-D-alanine. MurAc(oyl-L-Ala-D-gamma-Glu-L-Lys-D-Ala-D-Ala)-diphospho-undecaprenol + UDP-N-acetyl-alpha-D-glucosamine <=> Undecaprenyl-diphospho-N-acetylmuramoyl-(N-acetylglucosamine)-L-alanyl-gamma-D-glutamyl-L-lysyl-D-alanyl-D-alanine + UDP (R05662, EC 2.4.1.227). Catalysed by UDP-N-acetylglucosamine--N-acetylmuramyl-(pentapeptide) pyrophosphoryl-undecaprenol N-acetylglucosamine transferase: murG.
XTP <=> Xanthosine 5'-phosphate. XTP + H2O <=> Xanthosine 5'-phosphate + Diphosphate (R02720, EC 3.6.1.66). Catalysed by XTP/dITP diphosphohydrolase: rdgB.
2-Carboxy-2,5-dihydro-5-oxofuran-2-acetate <=> 3-Carboxy-cis,cis-muconate (R03307, EC 5.5.1.2). Catalysed by 3-carboxy-cis,cis-muconate cycloisomerase: pcaB (EZV63_31790).
3-Carboxy-cis,cis-muconate <=> 3,4-Dihydroxybenzoate. 3,4-Dihydroxybenzoate + Oxygen <=> 3-Carboxy-cis,cis-muconate (R01631, EC 1.13.11.3). Catalysed by protocatechuate 3,4-dioxygenase, alpha subunit: pcaG (EZV63_31795); protocatechuate 3,4-dioxygenase, beta subunit: pcaH (EZV63_31800).
2-Carboxy-2,5-dihydro-5-oxofuran-2-acetate <=> 2-Oxo-2,3-dihydrofuran-5-acetate. 2-Carboxy-2,5-dihydro-5-oxofuran-2-acetate <=> 2-Oxo-2,3-dihydrofuran-5-acetate + CO2 (R03470, EC 4.1.1.44). Catalysed by 3-oxoadipate enol-lactonase / 4-carboxymuconolactone decarboxylase: pcaC, pcaD.
Carbamate <=> Carbamoyl phosphate. ATP + Carbamate <=> ADP + Carbamoyl phosphate (R01395, EC 6.3.5.5). Catalysed by carbamoyl-phosphate synthase large subunit: carB; carbamoyl-phosphate synthase small subunit: carA.
Glutaminyl-tRNA <=> L-Glutamyl-tRNA(Gln). Glutaminyl-tRNA + L-Glutamate + Orthophosphate + ADP <=> L-Glutamyl-tRNA(Gln) + L-Glutamine + ATP + H2O (R03905, EC 6.3.5.7). Catalysed by aspartyl-tRNA(Asn)/glutamyl-tRNA(Gln) amidotransferase subunit A: EZV63_12435; aspartyl-tRNA(Asn)/glutamyl-tRNA(Gln) amidotransferase subunit B: gatB (EZV63_25700); aspartyl-tRNA(Asn)/glutamyl-tRNA(Gln) amidotransferase subunit C: gatC (EZV63_25685).
3-Hydroxyisovaleryl-CoA <=> 3-Methylcrotonyl-CoA. 3-Hydroxyisovaleryl-CoA <=> 3-Methylcrotonyl-CoA + H2O (R04137, EC 4.2.1.17). Catalysed by enoyl-CoA hydratase: EZV63_25455.
(2S,3S)-3-Hydroxy-2-methylbutanoyl-CoA <=> 2-Methylbut-2-enoyl-CoA. (2S,3S)-3-Hydroxy-2-methylbutanoyl-CoA <=> 2-Methylbut-2-enoyl-CoA + H2O (R04204, EC 4.2.1.17). Catalysed by enoyl-CoA hydratase: EZV63_25455.
2-Methylbut-2-enoyl-CoA <=> (S)-2-Methylbutanoyl-CoA. (S)-2-Methylbutanoyl-CoA + Acceptor <=> 2-Methylbut-2-enoyl-CoA + Reduced acceptor (R03172, EC 1.3.8.7). Catalysed by acyl-CoA dehydrogenase: EZV63_06680.
4-Carboxy-4-hydroxy-2-oxoadipate <=> (1E)-4-Oxobut-1-ene-1,2,4-tricarboxylate. 4-Carboxy-4-hydroxy-2-oxoadipate <=> (1E)-4-Oxobut-1-ene-1,2,4-tricarboxylate + H2O (R04478, EC 4.2.1.83). Catalysed by 4-oxalmesaconate hydratase: EZV63_01700.
Se-Methyl-L-selenocysteine <=> Methaneselenol. Se-Methyl-L-selenocysteine + H2O <=> Pyruvate + Ammonia + Methaneselenol (R09366, EC 4.4.1.1). Catalysed by cystathionine gamma-lyase: EZV63_17460.
Selenohomocysteine <=> L-Selenomethionine. Selenohomocysteine + 5-Methyltetrahydropteroyltri-L-glutamate <=> L-Selenomethionine + Tetrahydropteroyltri-L-glutamate (R09365, EC 2.1.1.13, 2.1.1.14). Catalysed by 5-methyltetrahydrofolate--homocysteine methyltransferase: metH; 5-methyltetrahydropteroyltriglutamate--homocysteine methyltransferase: metE.
L-Selenomethionine <=> Methaneselenol. L-Selenomethionine + H2O <=> Methaneselenol + Ammonia + 2-Oxobutanoate (R04770, EC 4.4.1.1). Catalysed by cystathionine gamma-lyase: EZV63_17460.
L-Selenomethionine <=> Selenomethionyl-tRNA(Met). ATP + L-Selenomethionine + tRNA(Met) <=> AMP + Diphosphate + Selenomethionyl-tRNA(Met) (R04773, EC 6.1.1.10). Catalysed by methionyl-tRNA synthetase: EZV63_18110.
(R)-Lipoate <=> Lipoyl-AMP. ATP + (R)-Lipoate <=> Diphosphate + Lipoyl-AMP (R07770, EC 6.3.1.20). Catalysed by lipoate---protein ligase: EZV63_30650.
1D-chiro-Inositol <=> 1-Keto-D-chiro-inositol. 1D-chiro-Inositol + NAD+ <=> 1-Keto-D-chiro-inositol + NADH + H+ (R09951, EC 1.1.1.369). Catalysed by myo-inositol 2-dehydrogenase / D-chiro-inositol 1-dehydrogenase: EZV63_02890, EZV63_29580.
(S)-2-Aminobutanoate <=> 2-Oxobutanoate. (S)-2-Aminobutanoate + 2-Oxoglutarate <=> 2-Oxobutanoate + L-Glutamate (R10991, EC 2.6.1.42). Catalysed by branched-chain amino acid aminotransferase: EZV63_05945.
(S)-2-Aminobutanoate <=> gamma-L-Glutamyl-L-2-aminobutyrate. ATP + L-Glutamate + (S)-2-Aminobutanoate <=> ADP + Orthophosphate + gamma-L-Glutamyl-L-2-aminobutyrate (R10993, EC 6.3.2.2). Catalysed by glutamate---cysteine ligase: egtA.
(R)-Lipoate <=> Enzyme N6-(lipoyl)lysine. ATP + (R)-Lipoate + [Lipoyl-carrier protein]-L-lysine <=> Protein N6-(lipoyl)lysine + AMP + Diphosphate (R11143, EC 6.3.1.20). Catalysed by lipoate---protein ligase: EZV63_30650.
(R)-Lipoate <=> Lipoylprotein. ATP + (R)-Lipoate + Glycine cleavage system H <=> Lipoylprotein + AMP + Diphosphate (R12433, EC 6.3.1.20). Catalysed by lipoate---protein ligase: EZV63_30650.
Dihydrolipoate <=> Dihydrolipoyl-AMP. ATP + Dihydrolipoate <=> Dihydrolipoyl-AMP + Diphosphate (R12434). Catalysed by lipoate---protein ligase: EZV63_30650.

Other genes on the map
atpB (EZV63_25030): F-type H+-transporting ATPase subunit a [K02108]
atpE (EZV63_25035): F-type H+-transporting ATPase subunit c [K02110]
atpD (EZV63_25060): F-type H+/Na+-transporting ATPase subunit beta [K02112; EC 7.1.2.2, 7.2.2.1]
ctaD (EZV63_02985): cytochrome c oxidase subunit I [K02274; EC 7.1.1.9]
ctaD (EZV63_08915): cytochrome c oxidase subunit I [K02274; EC 7.1.1.9]
coxB (EZV63_08920): cytochrome c oxidase subunit II [K02275; EC 7.1.1.9]
EZV63_17060: penicillin-binding protein 2 [K05364]
mrdA (EZV63_11175): penicillin-binding protein 2 [K05515; EC 3.4.16.4]
EZV63_14590: D-alanyl-D-alanine carboxypeptidase [K07258; EC 3.4.16.4]

This pathway is Metabolic pathways - Streptomyces sp. VN1.
KEGG pathway strv01100

Modules complete in this genome
Valine/isoleucine biosynthesis, pyruvate => valine / 2-oxobutanoate => isoleucine (M00019)
Histidine biosynthesis, PRPP => histidine (M00026)
Ornithine biosynthesis, glutamate => ornithine (M00028)
De novo purine biosynthesis, PRPP + glutamine => IMP (M00048)
Ectoine biosynthesis, aspartate => ectoine (M00033)
beta-Oxidation, acyl-CoA synthesis (M00086)
NADH:quinone oxidoreductase, prokaryotes (M00144)
Succinate dehydrogenase, prokaryotes (M00149)
Citrate cycle, first carbon oxidation, oxaloacetate => 2-oxoglutarate (M00010)
Citrate cycle, second carbon oxidation, 2-oxoglutarate => oxaloacetate (M00011)
Glycolysis, core module involving three-carbon compounds (M00002)
Gluconeogenesis, oxaloacetate => fructose-6P (M00003)
Glycolysis (Embden-Meyerhof pathway), glucose => pyruvate (M00001)
Pantothenate biosynthesis, valine/L-aspartate => pantothenate (M00119)
Pentose phosphate pathway, non-oxidative phase, fructose-6P => ribose-5P (M00007)
Proline biosynthesis, glutamate => proline (M00015)
Lysine biosynthesis, succinyl-DAP pathway, aspartate => lysine (M00016)
Biotin biosynthesis, pimeloyl-ACP/CoA => biotin (M00123)
Assimilatory sulfate reduction, sulfate => H2S (M00176)
Purine degradation, xanthine => urea (M00546)
Cytochrome c oxidase, prokaryotes (M00155)
UDP-Glc biosynthesis, Glc => UDP-Glc (M00549)
Glycine cleavage system (M00621)
Galactose degradation, Leloir pathway, galactose => alpha-D-glucose-1P (M00632)
UDP-Gal biosynthesis, Gal => UDP-Gal (M00554)
Isoleucine biosynthesis, threonine => 2-oxobutanoate => isoleucine (M00570)
F-type ATPase, prokaryotes and chloroplasts (M00157)
Leucine biosynthesis, 2-oxoisovalerate => 2-oxoisocaproate (M00432)
Pyruvate oxidation, pyruvate => acetyl-CoA (M00307)
beta-Oxidation (M00087)
Phosphatidylethanolamine (PE) biosynthesis, PA => PS => PE (M00093)
Lipoic acid biosynthesis, plants and bacteria, octanoyl-ACP => dihydrolipoyl-E2/H (M00881)
Proline metabolism (M00972)
UDP-GlcNAc biosynthesis, prokaryotes, Fru-6P => UDP-GlcNAc (M00909)
Pyridoxal phosphate biosynthesis, R5P + glyceraldehyde-3P + glutamine => pyridoxal-P (M00916)
UDP-MurNAc biosynthesis, Fru-6P => UDP-MurNAc (M00995)
Ornithine-ammonia cycle (M00978)
GDP-Man biosynthesis, Fru-6P => GDP-Man (M01000)
